De Novo Triacylglycerol Biosynthesis TG(i-20:0/15:0/i-15:0) (SMP0111083, PW112126)

Organism: Bos taurus
Category: Metabolic

Summary:
A triglyceride (TG, triacylglycerol, TAG, or triacylglyceride) is an ester derived from glycerol and three fatty acids. Triglycerides are the main constituents of body fat in humans and other animals, as well as vegetable fat. They are also present in the blood to enable the bidirectional transference of adipose fat and blood glucose from the liver, and are a major component of human skin oils (Wikipedia). De novo biosynthesis of triglycerides is also known as the phosphatidic acid pathway, and it is mainly associated with the liver and adipose tissue. All membrane-localized enzymes are coloured dark green in the image. First, dihydroxyacetone phosphate (or glycerone phosphate) from glycolysis is used by the cytosolic enzyme glycerol-3-phosphate dehydrogenase [NAD(+)] to synthesize sn-glycerol 3-phosphate. Second, the mitochondrial outer membrane enzyme glycerol-3-phosphate acyltransferase esterifies an acyl-group to the sn-1 position of sn-glycerol 3-phosphate to form 1-acyl-sn-glycerol 3-phosphate (lysophosphatidic acid or LPA). The next three steps are localized to the endoplasmic reticulum membrane. The enzyme 1-acyl-sn-glycerol-3-phosphate acyltransferase converts LPA into phosphatidic acid (1,2-diacyl-sn-glycerol 3-phosphate) by esterifying an acyl-group to the sn-2 position of the glycerol backbone. Next, magnesium-dependent phosphatidate phosphatase catalyzes the conversion of phosphatidic acid into diacylglycerol. Last, the enzyme diacylglycerol O-acyltransferase synthesizes triacylglycerol from diacylglycerol and a fatty acyl-CoA.

Reactions and transport:
1. NADH + Dihydroxyacetone phosphate + Hydrogen Ion => NAD + Glycerol 3-phosphate; catalysed by Glycerol-3-phosphate dehydrogenase [NAD(+)], cytoplasmic (GPD1)
2. Isoeicosanoyl-CoA + Glycerol 3-phosphate => Coenzyme A + LPA(i-20:0/0:0); catalysed by Dihydroxyacetone phosphate acyltransferase (GNPAT)
3. Transport: LPA(i-20:0/0:0) [Mitochondrial Outer Membrane] => LPA(i-20:0/0:0) [Endoplasmic Reticulum Membrane]
4. LPA(i-20:0/0:0) + Pentadecanoyl-CoA => Coenzyme A + PA(i-20:0/15:0); catalysed by 1-acyl-sn-glycerol-3-phosphate acyltransferase alpha (AGPAT1)
5. Water + PA(i-20:0/15:0) => DG(i-20:0/15:0/0:0) + Phosphate; catalysed by Lipin 1 (LPIN1)
6. DG(i-20:0/15:0/0:0) + Isopentadecanoyl-CoA => Coenzyme A + TG(i-20:0/15:0/i-15:0); catalysed by Diacylglycerol O-acyltransferase 1 (DGAT1)

Linked pathways:
Glycolysis via Dihydroxyacetone phosphate

Proteins:
Glycerol-3-phosphate dehydrogenase [NAD(+)], cytoplasmic (GPD1, Q5EA88); Dihydroxyacetone phosphate acyltransferase (GNPAT, A4IF87); Lipin 1 (LPIN1, E1BPE8); Diacylglycerol O-acyltransferase 1 (DGAT1, Q8MK44); 1-acyl-sn-glycerol-3-phosphate acyltransferase alpha (AGPAT1, Q95JH2)

Metabolites:
Coenzyme A; DG(i-20:0/15:0/0:0); Dihydroxyacetone phosphate; Glycerol 3-phosphate; Hydrogen Ion; Isoeicosanoyl-CoA; Isopentadecanoyl-CoA; LPA(i-20:0/0:0); NAD; NADH; PA(i-20:0/15:0); Pentadecanoyl-CoA; Phosphate; TG(i-20:0/15:0/i-15:0); Water